# Metabolic pathways - Sphingorhabdus sp. M41 (part 7 of 7)
KEGG pathway sphg01100
Organism: Sphingorhabdus sp. M41 (Prokaryotes > Bacteria > Alphaproteobacteria > Sphingorhabdus)
Derived from the reference map by orthology, which does not show that the pathway is active here.

Further reactions:
- N-Methylhydantoin <=> N-Carbamoylsarcosine. ATP + N-Methylhydantoin + 2 H2O <=> ADP + Orthophosphate + N-Carbamoylsarcosine (R03187, EC 3.5.2.14). Catalysed by N-methylhydantoinase A: AZE99_12525, AZE99_15675; N-methylhydantoinase B: AZE99_12520, AZE99_15680.
- L-Glutamate 5-semialdehyde <=> L-Glutamate. L-Glutamate 5-semialdehyde + NAD+ + H2O <=> L-Glutamate + NADH + H+ (R00245, EC 1.2.1.88). Catalysed by RHH-type transcriptional regulator, proline utilization regulon repressor / proline dehydrogenase / delta 1-pyrroline-5-carboxylate dehydrogenase: AZE99_05060.
- 3'-Phosphoadenylyl sulfate <=> Adenylyl sulfate. 3'-Phosphoadenylyl sulfate + H2O <=> Adenylyl sulfate + Orthophosphate (R00508, EC 3.1.3.7). Catalysed by 3'(2'), 5'-bisphosphate nucleotidase: AZE99_00975.
- Parapyruvate <=> Pyruvate. Parapyruvate <=> 2 Pyruvate (R00008, EC 4.1.3.17). Catalysed by 4-hydroxy-4-methyl-2-oxoglutarate aldolase: AZE99_04480.
- sn-Glycerol 3-phosphate <=> Glycerone phosphate. sn-Glycerol 3-phosphate + NAD+ <=> Glycerone phosphate + NADH + H+ (R00842, EC 1.1.1.94). Catalysed by glycerol-3-phosphate dehydrogenase (NAD(P)+): AZE99_03010, AZE99_05955.
- sn-Glycerol 3-phosphate <=> Glycerone phosphate. sn-Glycerol 3-phosphate + NADP+ <=> Glycerone phosphate + NADPH + H+ (R00844, EC 1.1.1.94). Catalysed by glycerol-3-phosphate dehydrogenase (NAD(P)+): AZE99_03010, AZE99_05955.
- sn-Glycerol 3-phosphate <=> Glycerol. ATP + Glycerol <=> ADP + sn-Glycerol 3-phosphate (R00847, EC 2.7.1.30). Catalysed by glycerol kinase: AZE99_08225.
- sn-Glycerol 3-phosphate <=> Glycerone phosphate. sn-Glycerol 3-phosphate + FAD <=> Glycerone phosphate + FADH2 (R00848, EC 1.1.5.3). Catalysed by glycerol-3-phosphate dehydrogenase: AZE99_08220.
- sn-Glycerol 3-phosphate <=> 1-Acyl-sn-glycerol 3-phosphate. Acyl phosphate + sn-Glycerol 3-phosphate <=> 1-Acyl-sn-glycerol 3-phosphate + Orthophosphate (R12241, EC 2.3.1.275). Catalysed by acyl phosphate:glycerol-3-phosphate acyltransferase: AZE99_07650.
- 1-Organyl-2-lyso-sn-glycero-3-phosphocholine <=> 1-Radyl-2-acyl-sn-glycero-3-phosphocholine. 1-Radyl-2-acyl-sn-glycero-3-phosphocholine + H2O <=> 1-Organyl-2-lyso-sn-glycero-3-phosphocholine + Carboxylate (R07387, EC 3.1.1.4). Catalysed by TAG lipase / steryl ester hydrolase / phospholipase A2 / LPA acyltransferase: AZE99_05940.
- 1,2-Diacyl-sn-glycerol <=> Phosphatidate. ATP + 1,2-Diacyl-sn-glycerol <=> ADP + Phosphatidate (R02240, EC 2.7.1.107). Catalysed by diacylglycerol kinase (ATP): AZE99_15835.
- Phytic acid <=> D-myo-Inositol 1,2,4,5,6-pentakisphosphate. Phytic acid + H2O <=> D-myo-Inositol 1,2,4,5,6-pentakisphosphate + Orthophosphate (R03371, EC 3.1.3.8). Catalysed by 3-phytase: AZE99_05370.
- CDP-diacylglycerol + Phosphatidylglycerol <=> Cardiolipin. Phosphatidylglycerol + CDP-diacylglycerol <=> Cardiolipin + CMP (R02030, EC 2.7.8.41). Catalysed by cardiolipin synthase (CMP-forming): AZE99_08440.
- Cardiolipin <=> Phosphatidylglycerol. 2 Phosphatidylglycerol <=> Cardiolipin + Glycerol (R07390, EC 2.7.8.-). Catalysed by cardiolipin synthase A/B: AZE99_11500.
- D-Glucose 6-phosphate <=> D-Fructose 6-phosphate (R00771, EC 5.3.1.9). Catalysed by glucose-6-phosphate isomerase: AZE99_07690.
- D-Ornithine <=> 5-Amino-2-oxopentanoic acid. D-Ornithine + 2-Oxo acid <=> 5-Amino-2-oxopentanoic acid + D-Amino acid (R02459, EC 2.6.1.21). Catalysed by D-alanine transaminase: AZE99_04885.
- Glutathione <=> Cys-Gly. Glutathione + H2O <=> Cys-Gly + L-Glutamate (R00494, EC 3.4.19.13). Catalysed by gamma-glutamyltranspeptidase / glutathione hydrolase: AZE99_09940, AZE99_12020.
- Cys-Gly <=> Glycine + L-Cysteine. Cys-Gly + H2O <=> L-Cysteine + Glycine (R00899, EC 3.4.11.1, 3.4.11.2). Catalysed by leucyl aminopeptidase: AZE99_05005, AZE99_13260; aminopeptidase N: pepN (AZE99_03305).
- Glutathione <=> (5-L-Glutamyl)-L-amino acid. Glutathione + L-Amino acid <=> Cys-Gly + (5-L-Glutamyl)-L-amino acid (R01262, EC 2.3.2.2). Catalysed by gamma-glutamyltranspeptidase / glutathione hydrolase: AZE99_09940, AZE99_12020.
- Glutathione <=> R-S-Glutathione. RX + Glutathione <=> Halide + R-S-Glutathione (R03522, EC 2.5.1.18). Catalysed by glutathione S-transferase: AZE99_00230, AZE99_00285, AZE99_00440, AZE99_04680, AZE99_05230, AZE99_09700, AZE99_10755, AZE99_11985, AZE99_11995, AZE99_14900, AZE99_15030.
- R-S-Glutathione <=> R-S-Cysteinylglycine. R-S-Glutathione + H2O <=> R-S-Cysteinylglycine + L-Glutamate (R03916, EC 2.3.2.2). Catalysed by gamma-glutamyltranspeptidase / glutathione hydrolase: AZE99_09940, AZE99_12020.
- R-S-Cysteinylglycine <=> S-Substituted L-cysteine. R-S-Cysteinylglycine + H2O <=> S-Substituted L-cysteine + Glycine (R04951, EC 3.4.11.1, 3.4.11.2). Catalysed by leucyl aminopeptidase: AZE99_05005, AZE99_13260; aminopeptidase N: pepN.
- Glutathione disulfide <=> Glutathione. 2 Glutathione + NADP+ <=> Glutathione disulfide + NADPH + H+ (R00115, EC 1.8.1.7). Catalysed by glutathione reductase (NADPH): AZE99_07695.
- Glutathione disulfide <=> Glutathione. Hydrogen peroxide + 2 Glutathione <=> Glutathione disulfide + 2 H2O (R00274, EC 1.11.1.9). Catalysed by glutathione peroxidase: AZE99_06325.
- Glutathione disulfide <=> Glutathione. 2 Glutathione + ROOH <=> Glutathione disulfide + H2O + ROH (R12578, EC 1.11.1.27). Catalysed by glutaredoxin/glutathione-dependent peroxiredoxin: AZE99_07540.
- Nitroalkane <=> Nitrite. Ethylnitronate + Oxygen + Reduced FMN <=> Acetaldehyde + Nitrite + FMN + H2O (R00025, EC 1.13.12.16). Catalysed by nitronate monooxygenase: AZE99_07215.
- 4-Carboxy-4-hydroxy-2-oxoadipate <=> Oxaloacetate. 4-Carboxy-4-hydroxy-2-oxoadipate <=> Oxaloacetate + Pyruvate (R00350, EC 4.1.3.17). Catalysed by 4-hydroxy-4-methyl-2-oxoglutarate aldolase: AZE99_04480.
- L-Asparagine <=> L-Aspartate. L-Asparagine + H2O <=> L-Aspartate + Ammonia (R00485, EC 3.5.1.1). Catalysed by L-asparaginase: AZE99_14760; L-asparaginase / beta-aspartyl-peptidase: AZE99_02880.
- L-Asparagine <=> L-Aspartate. ATP + L-Aspartate + L-Glutamine + H2O <=> AMP + Diphosphate + L-Asparagine + L-Glutamate (R00578, EC 6.3.5.4). Catalysed by asparagine synthase (glutamine-hydrolysing): AZE99_06860.
- ITP <=> IMP. ITP + H2O <=> IMP + Diphosphate (R00720, EC 3.6.1.66). Catalysed by XTP/dITP diphosphohydrolase: AZE99_10375; nucleoside triphosphate diphosphatase: mazG.
- ITP <=> IDP. ATP + IDP <=> ADP + ITP (R00722, EC 2.7.4.6). Catalysed by nucleoside-diphosphate kinase: ndk.
- Ethanol <=> Acetaldehyde. Ethanol + NAD+ <=> Acetaldehyde + NADH + H+ (R00754, EC 1.1.1.1). Catalysed by S-(hydroxymethyl)glutathione dehydrogenase / alcohol dehydrogenase: AZE99_04395, AZE99_04780; alcohol dehydrogenase, propanol-preferring: AZE99_07990.
- ADP-ribose <=> D-Ribose 5-phosphate. ADP-ribose + H2O <=> AMP + D-Ribose 5-phosphate (R01054, EC 3.6.1.13, 3.6.1.-). Catalysed by ADP-ribose diphosphatase: AZE99_04925.
- O-Acetyl-L-homoserine <=> L-Homocysteine. O-Acetyl-L-homoserine + Hydrogen sulfide <=> L-Homocysteine + Acetate (R01287, EC 2.5.1.49). Catalysed by O-acetylhomoserine (thiol)-lyase: AZE99_12140.
- Acyl-[acyl-carrier protein] <=> trans-2,3-Dehydroacyl-[acyl-carrier protein]. Acyl-[acyl-carrier protein] + NADP+ <=> trans-2,3-Dehydroacyl-[acyl-carrier protein] + NADPH + H+ (R01404, EC 1.3.1.10). Catalysed by enoyl-[acyl-carrier protein] reductase I: AZE99_01470.
- Cob(I)alamin <=> Cobamide coenzyme. ATP + Cob(I)alamin <=> Triphosphate + Cobamide coenzyme (R01492, EC 2.5.1.17). Catalysed by cob(I)alamin adenosyltransferase: AZE99_02620.
- Deoxycytidine <=> dCMP. dCMP + H2O <=> Deoxycytidine + Orthophosphate (R01664, EC 3.1.3.5). Catalysed by 5'/3'-nucleotidase: AZE99_13345.
- Pyridoxal <=> Pyridoxamine. Pyridoxamine + H2O + Oxygen <=> Pyridoxal + Ammonia + Hydrogen peroxide (R01710, EC 1.4.3.5). Catalysed by pyridoxamine 5'-phosphate oxidase: AZE99_01450.
- Pyridoxal <=> Pyridoxine. Pyridoxine + Oxygen <=> Pyridoxal + Hydrogen peroxide (R01711, EC 1.4.3.5). Catalysed by pyridoxamine 5'-phosphate oxidase: AZE99_01450.
- (R)-S-Lactoylglutathione <=> (R)-Lactate. (R)-S-Lactoylglutathione + H2O <=> Glutathione + (R)-Lactate (R01736, EC 3.1.2.6). Catalysed by hydroxyacylglutathione hydrolase: AZE99_10580, AZE99_12060, AZE99_14015.
- O-Acetyl-L-homoserine <=> L-Homoserine. Acetyl-CoA + L-Homoserine <=> CoA + O-Acetyl-L-homoserine (R01776, EC 2.3.1.31). Catalysed by homoserine O-acetyltransferase/O-succinyltransferase: metX.
- O-Acetyl-L-homoserine <=> L-Homocysteine. O-Acetyl-L-homoserine + Thiosulfate + Thioredoxin + H+ <=> L-Homocysteine + Sulfite + Thioredoxin disulfide + Acetate (R02026). Catalysed by O-acetylhomoserine (thiol)-lyase: AZE99_12140.
- Imidazole-4-acetaldehyde <=> Imidazole-4-acetate. Imidazole-4-acetaldehyde + NAD+ + H2O <=> Imidazole-4-acetate + NADH + H+ (R04065, EC 1.2.1.3). Catalysed by aldehyde dehydrogenase (NAD+): AZE99_00710, AZE99_00795, AZE99_02450, AZE99_04640, AZE99_14660.
- Arachidonate <=> Phosphatidylcholine. Phosphatidylcholine + H2O <=> 1-Acyl-sn-glycero-3-phosphocholine + Arachidonate (R01317, EC 3.1.1.4). Catalysed by TAG lipase / steryl ester hydrolase / phospholipase A2 / LPA acyltransferase: AZE99_05940.
- Nicotinamide-beta-riboside <=> Nicotinamide D-ribonucleotide. Nicotinamide D-ribonucleotide + H2O <=> Nicotinamide-beta-riboside + Orthophosphate (R02323, EC 3.1.3.5). Catalysed by 5'/3'-nucleotidase: AZE99_13345.
- Nicotinamide D-ribonucleotide <=> NAD+. NAD+ + H2O <=> AMP + Nicotinamide D-ribonucleotide (R00103, EC 3.6.1.22, 3.6.1.9). Catalysed by NAD+ diphosphatase: AZE99_11685; nucleoside triphosphate diphosphatase: mazG.
- Nicotinamide D-ribonucleotide <=> NAD+. ATP + Nicotinamide D-ribonucleotide <=> Diphosphate + NAD+ (R00137, EC 2.7.7.18). Catalysed by nicotinate-nucleotide adenylyltransferase: AZE99_14980.
- Nicotinamide D-ribonucleotide <=> Nicotinate D-ribonucleotide. Nicotinamide D-ribonucleotide + H2O <=> Nicotinate D-ribonucleotide + Ammonia (R02322, EC 3.5.1.42). Catalysed by nicotinamide-nucleotide amidase: AZE99_08135.
- Deoxyuridine <=> dUMP. ATP + Deoxyuridine <=> ADP + dUMP (R02099, EC 2.7.1.21). Catalysed by thymidine kinase: AZE99_09030.
- Deoxyuridine <=> dUMP. dUMP + H2O <=> Deoxyuridine + Orthophosphate (R02102, EC 3.1.3.5). Catalysed by 5'/3'-nucleotidase: AZE99_13345.
- (R)-S-Lactoylglutathione <=> Methylglyoxal. (R)-S-Lactoylglutathione <=> Glutathione + Methylglyoxal (R02530, EC 4.4.1.5). Catalysed by lactoylglutathione lyase: AZE99_12070.
- beta-D-Fructose 6-phosphate <=> alpha-D-Glucose 6-phosphate. alpha-D-Glucose 6-phosphate <=> beta-D-Fructose 6-phosphate (R02740, EC 5.3.1.9). Catalysed by glucose-6-phosphate isomerase: AZE99_07690.
- 3-Oxoacyl-[acyl-carrier protein] <=> (3R)-3-Hydroxyacyl-[acyl-carrier protein]. (3R)-3-Hydroxyacyl-[acyl-carrier protein] + NADP+ <=> 3-Oxoacyl-[acyl-carrier protein] + NADPH + H+ (R02767, EC 1.1.1.100). Catalysed by 3-oxoacyl-[acyl-carrier protein] reductase: AZE99_02790, AZE99_07190, AZE99_08930, AZE99_12380, AZE99_14610, AZE99_15705.
- (3R)-3-Hydroxyacyl-[acyl-carrier protein] <=> trans-2,3-Dehydroacyl-[acyl-carrier protein]. (3R)-3-Hydroxyacyl-[acyl-carrier protein] <=> trans-2,3-Dehydroacyl-[acyl-carrier protein] + H2O (R10208, EC 4.2.1.59). Catalysed by 3-hydroxyacyl-[acyl-carrier-protein] dehydratase: AZE99_05315.
- UDP-N-acetylmuramoyl-L-alanine <=> UDP-N-acetylmuramoyl-L-alanyl-D-glutamate. ATP + UDP-N-acetylmuramoyl-L-alanine + D-Glutamate <=> ADP + Orthophosphate + UDP-N-acetylmuramoyl-L-alanyl-D-glutamate (R02783, EC 6.3.2.9). Catalysed by UDP-N-acetylmuramoylalanine--D-glutamate ligase: AZE99_10690.
- UDP-N-acetylmuramoyl-L-alanyl-gamma-D-glutamyl-L-lysine <=> UDPMurNAc(oyl-L-Ala-D-gamma-Glu-L-Lys-D-Ala-D-Ala). ATP + UDP-N-acetylmuramoyl-L-alanyl-gamma-D-glutamyl-L-lysine + D-Alanyl-D-alanine <=> ADP + Orthophosphate + UDPMurNAc(oyl-L-Ala-D-gamma-Glu-L-Lys-D-Ala-D-Ala) (R04573, EC 6.3.2.10). Catalysed by UDP-N-acetylmuramoyl-tripeptide--D-alanyl-D-alanine ligase: AZE99_10700.
- UDPMurNAc(oyl-L-Ala-D-gamma-Glu-L-Lys-D-Ala-D-Ala) <=> MurAc(oyl-L-Ala-D-gamma-Glu-L-Lys-D-Ala-D-Ala)-diphospho-undecaprenol. UDPMurNAc(oyl-L-Ala-D-gamma-Glu-L-Lys-D-Ala-D-Ala) + di-trans,poly-cis-Undecaprenyl phosphate <=> UMP + MurAc(oyl-L-Ala-D-gamma-Glu-L-Lys-D-Ala-D-Ala)-diphospho-undecaprenol (R05629, EC 2.7.8.13). Catalysed by phospho-N-acetylmuramoyl-pentapeptide-transferase: mraY.
- MurAc(oyl-L-Ala-D-gamma-Glu-L-Lys-D-Ala-D-Ala)-diphospho-undecaprenol <=> Undecaprenyl-diphospho-N-acetylmuramoyl-(N-acetylglucosamine)-L-alanyl-gamma-D-glutamyl-L-lysyl-D-alanyl-D-alanine. MurAc(oyl-L-Ala-D-gamma-Glu-L-Lys-D-Ala-D-Ala)-diphospho-undecaprenol + UDP-N-acetyl-alpha-D-glucosamine <=> Undecaprenyl-diphospho-N-acetylmuramoyl-(N-acetylglucosamine)-L-alanyl-gamma-D-glutamyl-L-lysyl-D-alanyl-D-alanine + UDP (R05662, EC 2.4.1.227). Catalysed by UDP-N-acetylglucosamine--N-acetylmuramyl-(pentapeptide) pyrophosphoryl-undecaprenol N-acetylglucosamine transferase: AZE99_10680.
- XTP <=> Xanthosine 5'-phosphate. XTP + H2O <=> Xanthosine 5'-phosphate + Diphosphate (R02720, EC 3.6.1.66). Catalysed by XTP/dITP diphosphohydrolase: AZE99_10375.
- Pantetheine <=> Pantetheine 4'-phosphate. ATP + Pantetheine <=> ADP + Pantetheine 4'-phosphate (R02971, EC 2.7.1.33). Catalysed by type III pantothenate kinase: AZE99_06180.
- UDP-N-acetylmuramoyl-L-alanine <=> UDP-N-acetylmuramate. ATP + UDP-N-acetylmuramate + L-Alanine <=> ADP + Orthophosphate + UDP-N-acetylmuramoyl-L-alanine (R03193, EC 6.3.2.8). Catalysed by UDP-N-acetylmuramate--alanine ligase: AZE99_09845, murC (AZE99_10675).
- 4-Trimethylammoniobutanal <=> 4-Trimethylammoniobutanoate. 4-Trimethylammoniobutanal + NAD+ + H2O <=> 4-Trimethylammoniobutanoate + NADH + H+ (R03283, EC 1.2.1.3). Catalysed by aldehyde dehydrogenase (NAD+): AZE99_00710, AZE99_00795, AZE99_02450, AZE99_04640, AZE99_14660.
- 2-Carboxy-2,5-dihydro-5-oxofuran-2-acetate <=> 2-Oxo-2,3-dihydrofuran-5-acetate. 2-Carboxy-2,5-dihydro-5-oxofuran-2-acetate <=> 2-Oxo-2,3-dihydrofuran-5-acetate + CO2 (R03470, EC 4.1.1.44). Catalysed by 4-carboxymuconolactone decarboxylase: AZE99_00500, AZE99_11660.
- 3'-AMP <=> Adenosine. 3'-AMP + H2O <=> Adenosine + Orthophosphate (R01562, EC 3.1.3.6). Catalysed by 5'/3'-nucleotidase: AZE99_13345.
- 3'-UMP <=> Uridine. 3'-UMP + H2O <=> Uridine + Orthophosphate (R01877, EC 3.1.3.6). Catalysed by 5'/3'-nucleotidase: AZE99_13345.
- Carbamate <=> Carbamoyl phosphate. ATP + Carbamate <=> ADP + Carbamoyl phosphate (R01395, EC 6.3.5.5). Catalysed by carbamoyl-phosphate synthase large subunit: AZE99_06535; carbamoyl-phosphate synthase small subunit: AZE99_06510.
- D-Allose 6-phosphate <=> D-Allulose 6-phosphate (R09030, EC 5.3.1.6). Catalysed by ribose 5-phosphate isomerase B: AZE99_05430.
- L-Selenocysteine <=> L-Alanine + Hydrogen selenide. L-Selenocysteine + Reduced acceptor <=> Hydrogen selenide + L-Alanine + Acceptor (R03599, EC 4.4.1.16). Catalysed by cysteine desulfurase / selenocysteine lyase: AZE99_15190.
- Linoleate <=> Phosphatidylcholine. Phosphatidylcholine + H2O <=> 1-Acyl-sn-glycero-3-phosphocholine + Linoleate (R07064, EC 3.1.1.4). Catalysed by TAG lipase / steryl ester hydrolase / phospholipase A2 / LPA acyltransferase: AZE99_05940.
- Phylloquinone <=> Phylloquinol. Phylloquinone + NADH + H+ <=> Phylloquinol + NAD+ (R03816, EC 1.6.5.2). Catalysed by NAD(P)H dehydrogenase (quinone): AZE99_04535.
- Glutaminyl-tRNA <=> L-Glutamyl-tRNA(Gln). Glutaminyl-tRNA + L-Glutamate + Orthophosphate + ADP <=> L-Glutamyl-tRNA(Gln) + L-Glutamine + ATP + H2O (R03905, EC 6.3.5.7). Catalysed by aspartyl-tRNA(Asn)/glutamyl-tRNA(Gln) amidotransferase subunit A: gatA (AZE99_07300); aspartyl-tRNA(Asn)/glutamyl-tRNA(Gln) amidotransferase subunit B: gatB (AZE99_07305); aspartyl-tRNA(Asn)/glutamyl-tRNA(Gln) amidotransferase subunit C: AZE99_07295.
- 3'-CMP <=> Cytidine. 3'-CMP + H2O <=> Cytidine + Orthophosphate (R02370, EC 3.1.3.6). Catalysed by 5'/3'-nucleotidase: AZE99_13345.
- 3-Hydroxyisovaleryl-CoA <=> 3-Methylcrotonyl-CoA. 3-Hydroxyisovaleryl-CoA <=> 3-Methylcrotonyl-CoA + H2O (R04137, EC 4.2.1.17). Catalysed by enoyl-CoA hydratase: AZE99_10510; 3-hydroxyacyl-CoA dehydrogenase / enoyl-CoA hydratase / 3-hydroxybutyryl-CoA epimerase: AZE99_15795.
- (2S,3S)-3-Hydroxy-2-methylbutanoyl-CoA <=> 2-Methylacetoacetyl-CoA. (2S,3S)-3-Hydroxy-2-methylbutanoyl-CoA + NAD+ <=> 2-Methylacetoacetyl-CoA + NADH + H+ (R04203, EC 1.1.1.35). Catalysed by 3-hydroxyacyl-CoA dehydrogenase / enoyl-CoA hydratase / 3-hydroxybutyryl-CoA epimerase: AZE99_15795.
- (2S,3S)-3-Hydroxy-2-methylbutanoyl-CoA <=> 2-Methylbut-2-enoyl-CoA. (2S,3S)-3-Hydroxy-2-methylbutanoyl-CoA <=> 2-Methylbut-2-enoyl-CoA + H2O (R04204, EC 4.2.1.17). Catalysed by enoyl-CoA hydratase: AZE99_10510; 3-hydroxyacyl-CoA dehydrogenase / enoyl-CoA hydratase / 3-hydroxybutyryl-CoA epimerase: AZE99_15795.
- 2-Methylbut-2-enoyl-CoA <=> (S)-2-Methylbutanoyl-CoA. (S)-2-Methylbutanoyl-CoA + Acceptor <=> 2-Methylbut-2-enoyl-CoA + Reduced acceptor (R03172, EC 1.3.8.7). Catalysed by acyl-CoA dehydrogenase: AZE99_00585, AZE99_02205, AZE99_03705, AZE99_04400, AZE99_04415, AZE99_04465, AZE99_07175, AZE99_14600.
- 2-Hydroxy-2-hydropyrone-4,6-dicarboxylate <=> 2-Pyrone-4,6-dicarboxylate. 2-Hydroxy-2-hydropyrone-4,6-dicarboxylate + NAD+ <=> 2-Pyrone-4,6-dicarboxylate + NADH + H+ (R04278, EC 1.1.1.312). Catalysed by 2-hydroxy-4-carboxymuconate semialdehyde hemiacetal dehydrogenase: AZE99_04510.
- 2-Pyrone-4,6-dicarboxylate <=> (1E)-4-Oxobut-1-ene-1,2,4-tricarboxylate. 2-Pyrone-4,6-dicarboxylate + H2O <=> (1E)-4-Oxobut-1-ene-1,2,4-tricarboxylate (R04277, EC 3.1.1.57). Catalysed by 2-pyrone-4,6-dicarboxylate lactonase: AZE99_04470.
- (1E)-4-Oxobut-1-ene-1,2,4-tricarboxylate <=> (1E,3E)-4-Hydroxybuta-1,3-diene-1,2,4-tricarboxylate (R07839, EC 5.3.2.8). Catalysed by 4-oxalomesaconate tautomerase: AZE99_04475.
- 2-Hydroxy-2-hydropyrone-4,6-dicarboxylate <=> 2-Pyrone-4,6-dicarboxylate. 2-Hydroxy-2-hydropyrone-4,6-dicarboxylate + NADP+ <=> 2-Pyrone-4,6-dicarboxylate + NADPH + H+ (R04279, EC 1.1.1.312). Catalysed by 2-hydroxy-4-carboxymuconate semialdehyde hemiacetal dehydrogenase: AZE99_04510.
- 4-Carboxy-4-hydroxy-2-oxoadipate <=> (1E)-4-Oxobut-1-ene-1,2,4-tricarboxylate. 4-Carboxy-4-hydroxy-2-oxoadipate <=> (1E)-4-Oxobut-1-ene-1,2,4-tricarboxylate + H2O (R04478, EC 4.2.1.83). Catalysed by 4-oxalmesaconate hydratase: AZE99_04495.
- Phenylpropanoate <=> cis-3-(Carboxy-ethyl)-3,5-cyclo-hexadiene-1,2-diol. Phenylpropanoate + Oxygen + NADH + H+ <=> cis-3-(Carboxy-ethyl)-3,5-cyclo-hexadiene-1,2-diol + NAD+ (R06782, EC 1.14.12.19). Catalysed by 3-phenylpropionate/trans-cinnamate dioxygenase ferredoxin reductase component: AZE99_06745; 3-phenylpropionate/trans-cinnamate dioxygenase ferredoxin component: AZE99_00970.
- 5-Hydroxyindoleacetaldehyde <=> 5-Hydroxyindoleacetate. 5-Hydroxyindoleacetaldehyde + NAD+ + H2O <=> 5-Hydroxyindoleacetate + H+ + NADH (R04903, EC 1.2.1.3). Catalysed by aldehyde dehydrogenase (NAD+): AZE99_00710, AZE99_00795, AZE99_02450, AZE99_04640, AZE99_14660.
- L-Selenocystathionine <=> Selenohomocysteine. L-Selenocystathionine + H2O <=> Selenohomocysteine + Ammonia + Pyruvate (R04941, EC 4.4.1.13). Catalysed by cysteine-S-conjugate beta-lyase: AZE99_02675.
- Selenohomocysteine <=> L-Selenomethionine. Selenohomocysteine + 5-Methyltetrahydropteroyltri-L-glutamate <=> L-Selenomethionine + Tetrahydropteroyltri-L-glutamate (R09365, EC 2.1.1.13, 2.1.1.14). Catalysed by 5-methyltetrahydrofolate--homocysteine methyltransferase: AZE99_11530, AZE99_11535; 5-methyltetrahydropteroyltriglutamate--homocysteine methyltransferase: AZE99_04570.
- L-Selenomethionine <=> Methaneselenol. L-Selenomethionine + H2O <=> Methaneselenol + Ammonia + 2-Oxobutanoate (R04770, EC 4.4.1.11). Catalysed by methionine-gamma-lyase: AZE99_03320.
- L-Selenomethionine <=> Selenomethionyl-tRNA(Met). ATP + L-Selenomethionine + tRNA(Met) <=> AMP + Diphosphate + Selenomethionyl-tRNA(Met) (R04773, EC 6.1.1.10). Catalysed by methionyl-tRNA synthetase: AZE99_08065.
- Guanosine 3'-phosphate <=> Guanosine. Guanosine 3'-phosphate + H2O <=> Guanosine + Orthophosphate (R02148, EC 3.1.3.6). Catalysed by 5'/3'-nucleotidase: AZE99_13345.
- trans-3-Chloroacrylic acid <=> trans-3-Chloroallyl aldehyde. trans-3-Chloroallyl aldehyde + H2O <=> trans-3-Chloroacrylic acid + 2 H+ (R05237, EC 1.2.1.3). Catalysed by aldehyde dehydrogenase (NAD+): AZE99_00710, AZE99_00795, AZE99_02450, AZE99_04640, AZE99_14660.
- trans-3-Chloroallyl aldehyde <=> trans-3-Chloro-2-propene-1-ol. trans-3-Chloro-2-propene-1-ol + NAD+ <=> trans-3-Chloroallyl aldehyde + NADH + H+ (R05233, EC 1.1.1.1). Catalysed by S-(hydroxymethyl)glutathione dehydrogenase / alcohol dehydrogenase: AZE99_04395, AZE99_04780; alcohol dehydrogenase, propanol-preferring: AZE99_07990.
- trans-3-Chloro-2-propene-1-ol <=> trans-1,3-Dichloropropene. trans-1,3-Dichloropropene + H2O <=> trans-3-Chloro-2-propene-1-ol + Hydrochloric acid (R05367, EC 3.8.1.5). Catalysed by haloalkane dehalogenase: AZE99_02855.
- cis-3-Chloroacrylic acid <=> cis-3-Chloroallyl aldehyde. cis-3-Chloroallyl aldehyde + H2O <=> cis-3-Chloroacrylic acid + 2 H+ (R05238, EC 1.2.1.3). Catalysed by aldehyde dehydrogenase (NAD+): AZE99_00710, AZE99_00795, AZE99_02450, AZE99_04640, AZE99_14660.
- cis-3-Chloroallyl aldehyde <=> cis-3-Chloro-2-propene-1-ol. cis-3-Chloro-2-propene-1-ol + NAD+ <=> cis-3-Chloroallyl aldehyde + NADH + H+ (R05234, EC 1.1.1.1). Catalysed by S-(hydroxymethyl)glutathione dehydrogenase / alcohol dehydrogenase: AZE99_04395, AZE99_04780; alcohol dehydrogenase, propanol-preferring: AZE99_07990.
- cis-3-Chloro-2-propene-1-ol <=> cis-1,3-Dichloropropene. cis-1,3-Dichloropropene + H2O <=> cis-3-Chloro-2-propene-1-ol + Hydrochloric acid (R05368, EC 3.8.1.5). Catalysed by haloalkane dehalogenase: AZE99_02855.
- Chloroacetic acid <=> Chloroacetaldehyde. Chloroacetaldehyde + NAD+ + H2O <=> Chloroacetic acid + NADH + H+ (R05286, EC 1.2.1.3). Catalysed by aldehyde dehydrogenase (NAD+): AZE99_00710, AZE99_00795, AZE99_02450, AZE99_04640, AZE99_14660.
- 2-Chloroethanol <=> 1,2-Dichloroethane. 1,2-Dichloroethane + H2O <=> 2-Chloroethanol + Hydrochloric acid (R05284, EC 3.8.1.5). Catalysed by haloalkane dehalogenase: AZE99_02855.
- Chloroacetic acid <=> Glycolate. Chloroacetic acid + H2O <=> Glycolate + Hydrochloric acid (R05287, EC 3.8.1.2). Catalysed by 2-haloacid dehalogenase: AZE99_01055.
- cis-2-Chloro-4-carboxymethylenebut-2-en-1,4-olide <=> 2-Chloromaleylacetate. cis-2-Chloro-4-carboxymethylenebut-2-en-1,4-olide + H2O <=> 2-Chloromaleylacetate (R05511, EC 3.1.1.45). Catalysed by carboxymethylenebutenolidase: AZE99_00035, AZE99_02900.
- L-Allothreonine <=> Glycine. L-Allothreonine <=> Glycine + Acetaldehyde (R06171, EC 4.1.2.48). Catalysed by threonine aldolase: AZE99_03290.
- 15(S)-HPETE <=> Arachidonate. Arachidonate + Oxygen <=> 15(S)-HPETE (R01593, EC 1.13.11.33). Catalysed by arachidonate 15-lipoxygenase: AZE99_09630.
- 1-(1-Alkenyl)-sn-glycero-3-phosphoethanolamine <=> O-1-Alk-1-enyl-2-acyl-sn-glycero-3-phosphoethanolamine. O-1-Alk-1-enyl-2-acyl-sn-glycero-3-phosphoethanolamine + H2O <=> 1-(1-Alkenyl)-sn-glycero-3-phosphoethanolamine + Carboxylate (R07379, EC 3.1.1.4). Catalysed by TAG lipase / steryl ester hydrolase / phospholipase A2 / LPA acyltransferase: AZE99_05940.
- 4-Fluoromuconolactone <=> 2-Maleylacetate. 4-Fluoromuconolactone + H2O <=> 2-Maleylacetate + Hydrofluoric acid (R08121, EC 3.1.1.45). Catalysed by carboxymethylenebutenolidase: AZE99_00035, AZE99_02900.
- Linamarin <=> Acetone cyanohydrin. Linamarin + H2O <=> Acetone cyanohydrin + beta-D-Glucose (R10040, EC 3.2.1.21). Catalysed by beta-glucosidase: AZE99_01010.
- (S)-2-Aminobutanoate <=> 2-Oxobutanoate. (S)-2-Aminobutanoate + 2-Oxoglutarate <=> 2-Oxobutanoate + L-Glutamate (R10991, EC 2.6.1.42). Catalysed by branched-chain amino acid aminotransferase: AZE99_07800, AZE99_13450.
- (S)-2-Aminobutanoate <=> gamma-L-Glutamyl-L-2-aminobutyrate. ATP + L-Glutamate + (S)-2-Aminobutanoate <=> ADP + Orthophosphate + gamma-L-Glutamyl-L-2-aminobutyrate (R10993, EC 6.3.2.2). Catalysed by glutamate---cysteine ligase: AZE99_13875.
- gamma-L-Glutamyl-L-2-aminobutyrate <=> Ophthalmate. ATP + gamma-L-Glutamyl-L-2-aminobutyrate + Glycine <=> ADP + Orthophosphate + Ophthalmate (R10994, EC 6.3.2.3). Catalysed by glutathione synthase: AZE99_10405.
- Acyl-[acyl-carrier protein] <=> Acyl phosphate. Acyl-[acyl-carrier protein] + Orthophosphate <=> Acyl phosphate + Acyl-carrier protein (R12240, EC 2.3.1.274). Catalysed by phosphate acyltransferase: AZE99_14005.
- Daidzin <=> Daidzein. Daidzin + H2O <=> Daidzein + beta-D-Glucose (R13051, EC 3.2.1.21). Catalysed by beta-glucosidase: AZE99_01010.
- Acyl-[acyl-carrier protein] + Malonyl-[acyl-carrier protein] <=> 3-Oxoacyl-[acyl-carrier protein] + CO2 + Acyl-carrier protein (R02768, EC 2.3.1.179). Catalysed by 3-oxoacyl-[acyl-carrier-protein] synthase II: AZE99_07200.
- 1,3,4,6-Tetrachloro-1,4-cyclohexadiene + H2O <=> 2,4,5-Trichloro-2,5-cyclohexadiene-1-ol + Hydrochloric acid (R05369, EC 3.8.1.5). Catalysed by haloalkane dehalogenase: AZE99_02855.
- 2,4,5-Trichloro-2,5-cyclohexadiene-1-ol + H2O <=> 2,5-Dichloro-2,5-cyclohexadiene-1,4-diol + Hydrochloric acid (R05370, EC 3.8.1.5). Catalysed by haloalkane dehalogenase: AZE99_02855.

Other genes on the map:
- AZE99_09955: peptidase S41 [K00404; EC 7.1.1.9]
- AZE99_09960: peptidase S41 [K00405]
- AZE99_09970: cytochrome C oxidase Cbb3 [K00406]
- AZE99_09965: cytochrome C oxidase Cbb3 [K00407]
- AZE99_08240: ubiquinol-cytochrome c reductase iron-sulfur subunit [K00411; EC 7.1.1.8]
- AZE99_08235: cytochrome B [K00412]
- AZE99_08230: cytochrome C [K00413]
- AZE99_08775: hypothetical protein [K00507; EC 1.14.19.1]
- AZE99_13085: hypothetical protein [K00507; EC 1.14.19.1]
- AZE99_02185: hypothetical protein [K01822; EC 5.3.3.1]
- AZE99_05800: F0F1 ATP synthase subunit A [K02108]
- AZE99_05810: ATPase [K02109]
- AZE99_05815: ATP synthase subunit B [K02109]
- AZE99_10465: ATP synthase subunit alpha [K02111; EC 7.1.2.2, 7.2.2.1]
- AZE99_10475: ATP synthase subunit beta [K02112; EC 7.1.2.2, 7.2.2.1]
- AZE99_10460: ATP synthase subunit delta [K02113]
- atpC (AZE99_10480): ATP synthase F0F1 subunit epsilon [K02114]
- AZE99_10470: F0F1 ATP synthase subunit gamma [K02115]
- AZE99_13205: cytochrome c oxidase assembly protein [K02258]
- AZE99_13215: cytochrome c oxidase subunit I [K02274; EC 7.1.1.9]
- AZE99_13220: cytochrome C oxidase subunit II [K02275; EC 7.1.1.9]
- AZE99_13200: cytochrome B562 [K02276; EC 7.1.1.9]
- AZE99_10710: peptidoglycan glycosyltransferase [K03587; EC 3.4.16.4]
- AZE99_07335: monofunctional biosynthetic peptidoglycan transglycosylase [K03814; EC 2.4.99.28]
- AZE99_00150: penicillin-binding protein [K05366; EC 2.4.99.28, 3.4.16.4]
- AZE99_09245: penicillin-binding protein [K05366; EC 2.4.99.28, 3.4.16.4]
- AZE99_10995: penicillin-binding protein [K05366; EC 2.4.99.28, 3.4.16.4]
- AZE99_07030: penicillin-binding protein 2 [K05515; EC 3.4.16.4]
- AZE99_08050: peptidase S11 [K07258; EC 3.4.16.4]
- AZE99_01525: cytochrome C [K08738]
- AZE99_13645: cytochrome C [K08738]
- AZE99_15735: hypothetical protein [K08738]
- AZE99_04695: glycine cleavage system protein T [K15066; EC 2.1.1.341]

Modules complete in this genome:
- Valine/isoleucine biosynthesis, pyruvate => valine / 2-oxobutanoate => isoleucine (M00019)
- Serine biosynthesis, glycerate-3P => serine (M00020)
- Cysteine biosynthesis, serine => cysteine (M00021)
- Shikimate pathway, phosphoenolpyruvate + erythrose-4P => chorismate (M00022)
- Tryptophan biosynthesis, chorismate => tryptophan (M00023)
- Tetrahydrofolate biosynthesis, GTP => THF (M00126)
- Histidine biosynthesis, PRPP => histidine (M00026)
- Ornithine biosynthesis, glutamate => ornithine (M00028)
- Adenine ribonucleotide biosynthesis, IMP => ADP,ATP (M00049)
- Guanine ribonucleotide biosynthesis, IMP => GDP,GTP (M00050)
- Pyrimidine ribonucleotide biosynthesis, UMP => UDP/UTP,CDP/CTP (M00052)
- Cytochrome c oxidase, cbb3-type (M00156)
- Deoxyribonucleotide biosynthesis, ADP/GDP/CDP/UDP => dATP/dGTP/dCTP/dUTP (M00053)
- beta-Oxidation, acyl-CoA synthesis (M00086)
- NADH:quinone oxidoreductase, prokaryotes (M00144)
- Succinate dehydrogenase, prokaryotes (M00149)
- Citrate cycle, first carbon oxidation, oxaloacetate => 2-oxoglutarate (M00010)
- Citrate cycle, second carbon oxidation, 2-oxoglutarate => oxaloacetate (M00011)
- Glyoxylate cycle (M00012)
- Glycolysis, core module involving three-carbon compounds (M00002)
- Gluconeogenesis, oxaloacetate => fructose-6P (M00003)
- PRPP biosynthesis, ribose-5P => PRPP (M00005)
- NAD biosynthesis, aspartate => quinolinate => NAD (M00115)
- Glutathione biosynthesis, glutamate => glutathione (M00118)
- Pentose phosphate pathway, non-oxidative phase, fructose-6P => ribose-5P (M00007)
- Citrate cycle (TCA cycle, Krebs cycle) (M00009)
- Proline biosynthesis, glutamate => proline (M00015)
- Lysine biosynthesis, succinyl-DAP pathway, aspartate => lysine (M00016)
- Threonine biosynthesis, aspartate => homoserine => threonine (M00018)
- Coenzyme A biosynthesis, pantothenate => CoA (M00120)
- Biotin biosynthesis, pimeloyl-ACP/CoA => biotin (M00123)
- Lycopene biosynthesis, geranylgeranyl-PP => lycopene (M00097)
- Acylglycerol degradation (M00098)
- Propanoyl-CoA metabolism, propanoyl-CoA => succinyl-CoA (M00741)
- Cytochrome bc1 complex respiratory unit (M00151)
- Cytochrome c oxidase, prokaryotes (M00155)
- Glycine cleavage system (M00621)
- Assimilatory nitrate reduction, nitrate => ammonia (M00531)
- Isoleucine biosynthesis, threonine => 2-oxobutanoate => isoleucine (M00570)
- Leucine biosynthesis, 2-oxoisovalerate => 2-oxoisocaproate (M00432)
- Fatty acid biosynthesis, initiation (M00082)
- Fatty acid biosynthesis, elongation (M00083)
- CAM (Crassulacean acid metabolism), dark (M00168)
- Pyruvate oxidation, pyruvate => acetyl-CoA (M00307)
- beta-Oxidation (M00087)
- Phosphatidylcholine (PC) biosynthesis, PE => PC (M00091)
- Phosphatidylethanolamine (PE) biosynthesis, PA => PS => PE (M00093)
- CAM (Crassulacean acid metabolism), light (M00169)
- Arginine biosynthesis, ornithine => arginine (M00844)
- Lipoic acid biosynthesis, plants and bacteria, octanoyl-ACP => dihydrolipoyl-E2/H (M00881)
- Molybdenum cofactor biosynthesis, GTP => molybdenum cofactor (M00880)
- Pyrimidine deoxyribonucleotide biosynthesis, UDP => dTTP (M00938)
- Proline degradation, proline => glutamate (M00970)
- UDP-GlcNAc biosynthesis, prokaryotes, Fru-6P => UDP-GlcNAc (M00909)
- UDP-MurNAc biosynthesis, Fru-6P => UDP-MurNAc (M00995)
- UDP-GlcA/GalA biosynthesis, UDP-Glc => UDP-GlcA => UDP-GalA (M00999)
- UDP-ManNAcA biosynthesis, UDP-GlcNAc => UDP-ManNAcA (M01014)
- Zeaxanthin biosynthesis, lycopene => beta-carotene => zeaxanthin (M01045)
- GDP-Man biosynthesis, Fru-6P => GDP-Man (M01000)

Related pathways:
- Glycolysis / Gluconeogenesis; Citrate cycle (TCA cycle); Pentose phosphate pathway; Pentose and glucuronate interconversions; Fructose and mannose metabolism; Galactose metabolism; Ascorbate and aldarate metabolism; Fatty acid biosynthesis; Fatty acid degradation; Secondary bile acid biosynthesis; Ubiquinone and other terpenoid-quinone biosynthesis; Oxidative phosphorylation; Arginine biosynthesis; Purine metabolism; Pyrimidine metabolism; Alanine, aspartate and glutamate metabolism; Glycine, serine and threonine metabolism; Monobactam biosynthesis; Cysteine and methionine metabolism; Valine, leucine and isoleucine degradation; Valine, leucine and isoleucine biosynthesis; Lysine biosynthesis; Lysine degradation; Arginine and proline metabolism; Carbapenem biosynthesis; Histidine metabolism; Tyrosine metabolism; Phenylalanine metabolism; Chlorocyclohexane and chlorobenzene degradation; Benzoate degradation; Fluorobenzoate degradation; Tryptophan metabolism; Phenylalanine, tyrosine and tryptophan biosynthesis; Novobiocin biosynthesis; beta-Alanine metabolism; Taurine and hypotaurine metabolism; Selenocompound metabolism; Cyanoamino acid metabolism; D-Amino acid metabolism; Glutathione metabolism; Starch and sucrose metabolism; Amino sugar and nucleotide sugar metabolism; Streptomycin biosynthesis; O-Antigen nucleotide sugar biosynthesis; Exopolysaccharide biosynthesis; Peptidoglycan biosynthesis; Teichoic acid biosynthesis; Glycerolipid metabolism; Inositol phosphate metabolism; Glycerophospholipid metabolism; Ether lipid metabolism; Arachidonic acid metabolism; Pyruvate metabolism; Toluene degradation; Chloroalkane and chloroalkene degradation; Naphthalene degradation; Aminobenzoate degradation; Glyoxylate and dicarboxylate metabolism; Propanoate metabolism; Styrene degradation; Butanoate metabolism; C5-Branched dibasic acid metabolism; One carbon pool by folate; Methane metabolism; Carbon fixation by Calvin cycle; Other carbon fixation pathways; Thiamine metabolism; Riboflavin metabolism; Vitamin B6 metabolism; Nicotinate and nicotinamide metabolism; Pantothenate and CoA biosynthesis; Biotin metabolism; Lipoic acid metabolism; Folate biosynthesis; Atrazine degradation; Porphyrin metabolism; Terpenoid backbone biosynthesis; Limonene degradation; Carotenoid biosynthesis; Pinene, camphor and geraniol degradation; Nitrogen metabolism; Sulfur metabolism; Caprolactam degradation; Degradation of flavonoids; Steroid degradation; Biosynthesis of various alkaloids; Biosynthesis of various plant secondary metabolites; Biosynthesis of unsaturated fatty acids
